One subsystem of Path2Models BMID000000141483, a genome-scale metabolic model of Streptococcus pyogenes serotype M12 (strain MGAS2096): 2 reactions and 2 genes.
The model assigns no subsystems; reactions are grouped by the KEGG pathway of their KEGG reaction, so a group may be only a fragment of its pathway. Arrows are two-way because the pipeline did not curate directions.

reaction | equation | compartment | EC | gene rule | PMID
2-phenylacetamide amidohydrolase | H(+) + H2O + 2-phenylacetamide ⇌ H(+) + NH4(+) + phenylacetate | intracellular | 3.5.1.4 | MGAS2096_Spy0777 | -
R05551 | H2O + acrylamide ⇌ acrylate + NH4(+) | intracellular | 3.5.1.4, 3.5.1.49 | MGAS2096_Spy0777 or MetaCyc_GH2N_830_MONOMER | -

Genes: MGAS2096_Spy0777, MetaCyc_GH2N_830_MONOMER

Subsystem: Styrene degradation